A KEGG organism pathway
Organism: Actomonas lomoniglobus (Prokaryotes > Bacteria > Verrucomicrobiota > Actomonas)
Derived from the reference map by orthology, which does not show that the pathway is active here.

## Reaction sequence 1
1. ADP => dADP. dADP + Thioredoxin disulfide + H2O <=> Thioredoxin + ADP (R02017, EC 1.17.4.1). Catalysed by ribonucleoside-diphosphate reductase alpha chain: PXH66_15670; ribonucleoside-diphosphate reductase beta chain: PXH66_15675.
2. dADP <=> dATP. ATP + dADP <=> ADP + dATP (R01137, EC 2.7.4.6). Catalysed by nucleoside-diphosphate kinase: ndk (PXH66_10535).
3. New starting compound: GDP => dGDP. dGDP + Thioredoxin disulfide + H2O <=> GDP + Thioredoxin (R02019, EC 1.17.4.1). Catalysed by ribonucleoside-diphosphate reductase alpha chain: PXH66_15670; ribonucleoside-diphosphate reductase beta chain: PXH66_15675.
4. dGDP <=> dGTP. ATP + dGDP <=> ADP + dGTP (R01857, EC 2.7.4.6). Catalysed by nucleoside-diphosphate kinase: ndk.
5. New starting compound: CDP => dCDP. dCDP + Thioredoxin disulfide + H2O <=> Thioredoxin + CDP (R02024, EC 1.17.4.1). Catalysed by ribonucleoside-diphosphate reductase alpha chain: PXH66_15670; ribonucleoside-diphosphate reductase beta chain: PXH66_15675.
6. dCDP <=> dCTP. ATP + dCDP <=> ADP + dCTP (R02326, EC 2.7.4.6). Catalysed by nucleoside-diphosphate kinase: ndk.
7. New starting compound: UDP <=> dUDP. dUDP + Thioredoxin disulfide + H2O <=> Thioredoxin + UDP (R02018, EC 1.17.4.1). Catalysed by ribonucleoside-diphosphate reductase alpha chain: PXH66_15670; ribonucleoside-diphosphate reductase beta chain: PXH66_15675.
8. dUDP <=> dUTP. ATP + dUDP <=> ADP + dUTP (R02331, EC 2.7.4.6). Catalysed by nucleoside-diphosphate kinase: ndk.

## Reaction sequence 2
1. IMP => Xanthosine 5'-phosphate. IMP + NAD+ + H2O <=> Xanthosine 5'-phosphate + NADH + H+ (R01130, EC 1.1.1.205). Catalysed by IMP dehydrogenase: PXH66_05640.
2. Xanthosine 5'-phosphate => GMP. ATP + Xanthosine 5'-phosphate + Ammonia <=> AMP + Diphosphate + GMP (R01230, EC 6.3.5.2). Catalysed by GMP synthase (glutamine-hydrolysing): guaA (PXH66_02120). Alternatively: ATP + Xanthosine 5'-phosphate + L-Glutamine + H2O <=> AMP + Diphosphate + GMP + L-Glutamate (R01231, EC 6.3.5.2). Catalysed by GMP synthase (glutamine-hydrolysing): guaA.
3. GMP <=> GDP. ATP + GMP <=> ADP + GDP (R00332, EC 2.7.4.8). Catalysed by guanylate kinase: PXH66_19730.
4. GDP <=> GTP. ATP + GDP <=> ADP + GTP (R00330, EC 2.7.4.6). Catalysed by nucleoside-diphosphate kinase: ndk.

## Reaction sequence 3
1. UMP <=> UDP. ATP + UMP <=> ADP + UDP (R00158, EC 2.7.4.22). Catalysed by uridylate kinase: pyrH (PXH66_03220).
2. UDP <=> UTP. ATP + UDP <=> ADP + UTP (R00156, EC 2.7.4.6). Catalysed by nucleoside-diphosphate kinase: ndk.
3. UTP => CTP. ATP + UTP + Ammonia <=> ADP + Orthophosphate + CTP (R00571, EC 6.3.4.2). Catalysed by CTP synthase: PXH66_14615. Alternatively: ATP + UTP + L-Glutamine + H2O <=> ADP + Orthophosphate + CTP + L-Glutamate (R00573, EC 6.3.4.2). Catalysed by CTP synthase: PXH66_14615.
4. CTP <=> CDP. ATP + CDP <=> ADP + CTP (R00570, EC 2.7.4.6). Catalysed by nucleoside-diphosphate kinase: ndk.

## Reaction sequence 4
1. IMP => N6-(1,2-Dicarboxyethyl)-AMP. GTP + IMP + L-Aspartate <=> GDP + Orthophosphate + N6-(1,2-Dicarboxyethyl)-AMP (R01135, EC 6.3.4.4). Catalysed by adenylosuccinate synthase: PXH66_05635.
2. N6-(1,2-Dicarboxyethyl)-AMP => AMP. N6-(1,2-Dicarboxyethyl)-AMP <=> Fumarate + AMP (R01083, EC 4.3.2.2). Catalysed by adenylosuccinate lyase: purB (PXH66_21230).
3. AMP <=> ADP. ATP + AMP <=> 2 ADP (R00127, EC 2.7.4.3). Catalysed by adenylate kinase: PXH66_02080.
4. ADP <=> ATP. ATP + NDP <=> ADP + Nucleoside triphosphate (R00331, EC 2.7.4.6). Catalysed by nucleoside-diphosphate kinase: ndk.

## Reaction sequence 5 (genes listed for only part of it)
1. UDP <=> dUDP. Reaction R02018 (PXH66_15670, PXH66_15675), as in step 7 of reaction sequence 1.
2. dUDP <=> dUTP. Reaction R02331 (ndk), as in step 8 of reaction sequence 1.
3. dUTP => dUMP. Reaction R02100. No gene is listed for this step.
4. dUMP => dTMP. Reaction R02101 or R06613. No gene is listed for this step.
5. dTMP => dTDP. ATP + dTMP <=> ADP + dTDP (R02094, EC 2.7.4.9). Catalysed by dTMP kinase: tmk (PXH66_08090).
6. dTDP <=> dTTP. ATP + dTDP <=> ADP + dTTP (R02093, EC 2.7.4.6). Catalysed by nucleoside-diphosphate kinase: ndk.

## Further reactions
- Adenosine => Inosine. Adenosine + H2O <=> Inosine + Ammonia (R01560, EC 3.5.4.4). Catalysed by adenosine deaminase: PXH66_09885.
- Inosine <=> Hypoxanthine. Inosine + Orthophosphate <=> Hypoxanthine + alpha-D-Ribose 1-phosphate (R01863, EC 2.4.2.1). Catalysed by purine/pyrimidine-nucleoside phosphorylase: PXH66_19575.
- Guanosine <=> Guanine. Guanosine + Orthophosphate <=> Guanine + alpha-D-Ribose 1-phosphate (R02147, EC 2.4.2.1, 2.4.2.15). Catalysed by purine/pyrimidine-nucleoside phosphorylase: PXH66_19575; guanosine phosphorylase: PXH66_14350.
- AMP => Adenine. AMP + H2O <=> Adenine + D-Ribose 5-phosphate (R00182, EC 3.2.2.4). Catalysed by AMP nucleosidase: PXH66_12085.
- Adenine <=> AMP. AMP + Diphosphate <=> Adenine + 5-Phospho-alpha-D-ribose 1-diphosphate (R00190, EC 2.4.2.7). Catalysed by adenine phosphoribosyltransferase: PXH66_18335.
- Adenine => Hypoxanthine. Adenine + H2O <=> Hypoxanthine + Ammonia (R01244, EC 3.5.4.2). Catalysed by adenine deaminase: PXH66_09880; adenine deaminase: PXH66_09275.
- Hypoxanthine => IMP. IMP + Diphosphate <=> Hypoxanthine + 5-Phospho-alpha-D-ribose 1-diphosphate (R01132, EC 2.4.2.8). Catalysed by hypoxanthine phosphoribosyltransferase: hpt (PXH66_09545), PXH66_13855, PXH66_14770.
- Guanine => GMP. GMP + Diphosphate <=> Guanine + 5-Phospho-alpha-D-ribose 1-diphosphate (R01229, EC 2.4.2.8). Catalysed by hypoxanthine phosphoribosyltransferase: hpt, PXH66_13855, PXH66_14770.
- dGMP <=> dGDP. ATP + dGMP <=> ADP + dGDP (R02090, EC 2.7.4.8). Catalysed by guanylate kinase: PXH66_19730.
- Cytosine => Uracil. Cytosine + H2O <=> Uracil + Ammonia (R00974, EC 3.5.4.1). Catalysed by cytosine/creatinine deaminase: PXH66_07060.
- Uracil => UMP. UMP + Diphosphate <=> Uracil + 5-Phospho-alpha-D-ribose 1-diphosphate (R00966, EC 2.4.2.9). Catalysed by uracil phosphoribosyltransferase: upp (PXH66_15550); pyrimidine operon attenuation protein / uracil phosphoribosyltransferase: pyrR (PXH66_04440).
- Uridine <=> Uracil. Uridine + Orthophosphate <=> Uracil + alpha-D-Ribose 1-phosphate (R01876, EC 2.4.2.2). Catalysed by pyrimidine-nucleoside phosphorylase: PXH66_04680, PXH66_15710; purine/pyrimidine-nucleoside phosphorylase: PXH66_19575.
- CMP <=> CDP. ATP + CMP <=> ADP + CDP (R00512, EC 2.7.4.25). Catalysed by CMP/dCMP kinase: PXH66_13230.
- Cytidine => Uridine. Cytidine + H2O <=> Uridine + Ammonia (R01878, EC 3.5.4.5). Catalysed by cytidine deaminase: PXH66_06530.
- Cytidine <=> Cytosine. Cytidine + Orthophosphate <=> Cytosine + alpha-D-Ribose 1-phosphate (R02296, EC 2.4.2.2). Catalysed by pyrimidine-nucleoside phosphorylase: PXH66_04680, PXH66_15710; purine/pyrimidine-nucleoside phosphorylase: PXH66_19575.
- dCMP => dUMP. dCMP + H2O <=> dUMP + Ammonia (R01663, EC 3.5.4.12). Catalysed by dCMP deaminase: PXH66_06325.
- dUMP => dUDP. ATP + dUMP <=> ADP + dUDP (R02098, EC 2.7.4.9). Catalysed by dTMP kinase: tmk.
- Deoxyuridine => dUMP. ATP + Deoxyuridine <=> ADP + dUMP (R02099, EC 2.7.1.21). Catalysed by thymidine kinase: PXH66_13670.
- dCMP <=> dCDP. ATP + dCMP <=> ADP + dCDP (R01665, EC 2.7.4.25). Catalysed by CMP/dCMP kinase: PXH66_13230.
- Deoxycytidine => Deoxyuridine. Deoxycytidine + H2O <=> Deoxyuridine + Ammonia (R02485, EC 3.5.4.5). Catalysed by cytidine deaminase: PXH66_06530.
- Thymidine => dTMP. ATP + Thymidine <=> ADP + dTMP (R01567, EC 2.7.1.21). Catalysed by thymidine kinase: PXH66_13670.
- Thymidine <=> Thymine. Thymidine + Orthophosphate <=> Thymine + 2-Deoxy-D-ribose 1-phosphate (R01570, EC 2.4.2.2). Catalysed by pyrimidine-nucleoside phosphorylase: PXH66_04680, PXH66_15710; purine/pyrimidine-nucleoside phosphorylase: PXH66_19575.
- dTTP => dTMP. dTTP + H2O <=> dTMP + Diphosphate (R11323, EC 3.6.1.-). Catalysed by nucleoside triphosphate pyrophosphatase: PXH66_08020.
- Adenosine <=> Adenine. Adenosine + Orthophosphate <=> Adenine + alpha-D-Ribose 1-phosphate (R01561, EC 2.4.2.1). Catalysed by purine/pyrimidine-nucleoside phosphorylase: PXH66_19575.
- Xanthine => Xanthosine 5'-phosphate. Xanthosine 5'-phosphate + Diphosphate <=> Xanthine + 5-Phospho-alpha-D-ribose 1-diphosphate (R02142, EC 2.4.2.8). Catalysed by hypoxanthine phosphoribosyltransferase: hpt, PXH66_13855, PXH66_14770.
- Xanthosine <=> Xanthine. Xanthosine + Orthophosphate <=> Xanthine + alpha-D-Ribose 1-phosphate (R02297, EC 2.4.2.1). Catalysed by purine/pyrimidine-nucleoside phosphorylase: PXH66_19575.
- UTP => UMP. UTP + H2O <=> UMP + Diphosphate (R00662, EC 3.6.1.-). Catalysed by nucleoside triphosphate pyrophosphatase: PXH66_08020.
- CTP => CMP. CTP + H2O <=> CMP + Diphosphate (R00515, EC 3.6.1.-). Catalysed by nucleoside triphosphate pyrophosphatase: PXH66_08020.
- XTP => Xanthosine 5'-phosphate. XTP + H2O <=> Xanthosine 5'-phosphate + Diphosphate (R02720, EC 3.6.1.66). Catalysed by XTP/dITP diphosphohydrolase: PXH66_09435.
- dIDP <=> dITP. ATP + dIDP <=> ADP + dITP (R03530, EC 2.7.4.6). Catalysed by nucleoside-diphosphate kinase: ndk.
- dITP => 2'-Deoxyinosine 5'-phosphate. dITP + H2O <=> 2'-Deoxyinosine 5'-phosphate + Diphosphate (R03531, EC 3.6.1.66). Catalysed by XTP/dITP diphosphohydrolase: PXH66_09435.
- IDP <=> ITP. ATP + IDP <=> ADP + ITP (R00722, EC 2.7.4.6). Catalysed by nucleoside-diphosphate kinase: ndk.
- dAMP <=> dADP. ATP + dAMP <=> ADP + dADP (R01547, EC 2.7.4.3). Catalysed by adenylate kinase: PXH66_02080.
- Deoxyadenosine => Deoxyinosine. Deoxyadenosine + H2O <=> Deoxyinosine + Ammonia (R02556, EC 3.5.4.4). Catalysed by adenosine deaminase: PXH66_09885.

The pathway described above: Nucleotide metabolism - Actomonas lomoniglobus
KEGG pathway slom01232
Class: Pathway map

## Modules complete in this genome
- Adenine ribonucleotide biosynthesis, IMP => ADP,ATP (M00049)
- Guanine ribonucleotide biosynthesis, IMP => GDP,GTP (M00050)
- Pyrimidine ribonucleotide biosynthesis, UMP => UDP/UTP,CDP/CTP (M00052)
- Deoxyribonucleotide biosynthesis, ADP/GDP/CDP/UDP => dATP/dGTP/dCTP/dUTP (M00053)
